Phenylalanine metabolism in Lactobacillus paracasei subsp paracasei Lpp17
Subsystem of AGORA2 Lactobacillus paracasei subsp paracasei Lpp17, a genome-scale metabolic model of Lactobacillus paracasei subsp paracasei Lpp17, version 2.01. It holds 11 reactions and 11 genes.
Reactions are grouped by the subsystem they have in other AGORA2 strains.

reaction | equation | compartment | EC | gene rule | PMID
3-deoxy-D-arabino-heptulosonate 7-phosphate synthetase | D-Erythrose 4-phosphate + H2O + Phosphoenolpyruvate => 2-Dehydro-3-deoxy-D-arabino-heptonate 7-phosphate + phosphate | cytoplasm | 4.1.2.15 | - | -
3-dehydroquinate synthase | 2-Dehydro-3-deoxy-D-arabino-heptonate 7-phosphate => 3-Dehydroquinate + phosphate | cytoplasm | 4.2.3.4 | - | -
3-dehydroquinate dehydratase, irreversible | 3-Dehydroquinate => 3-Dehydroshikimate + H2O | cytoplasm | 4.2.1.10 | - | -
shikimate dehydrogenase | 3-Dehydroshikimate + H+ + NADPH <=> NADP+ + Shikimate | cytoplasm | 1.1.1.25 | LPP17_RS03115 or LPP17_RS03105 or WP_012491042.1 or WP_003604442.1 | -
shikimate kinase | ATP + Shikimate => ADP + H+ + Shikimate 5-phosphate | cytoplasm | 2.7.1.71 | - | -
3-phosphoshikimate 1-carboxyvinyltransferase | Phosphoenolpyruvate + Shikimate 5-phosphate <=> 5-O-(1-Carboxyvinyl)-3-phosphoshikimate + phosphate | cytoplasm | 2.5.1.19 | - | -
chorismate synthase | 5-O-(1-Carboxyvinyl)-3-phosphoshikimate => chorismate + phosphate | cytoplasm | 4.2.3.5 | - | -
L-arogenate:2-oxoglutarate aminotransferase | L-Arogenate + Oxaloacetate <=> L-aspartate + Prephenate | cytoplasm | 2.6.1.57 | 1256220.3.1349_21.peg or 1256220.3.1426_20.peg or 1256220.3.1436_17_20.peg or 1256220.3.1436_17_20.peg or 1256220.3.302_18.peg or 1256220.3.348_21.peg or 1256220.3.4_18.peg | -
phenylacrylic acid decarboxylase | trans-4-coumarate + H+ <=> 4-Vinylphenol + CO2 | cytoplasm | - | WP_003568058.1 | -
Phenylalanine Transaminase | 2-Oxoglutarate + L-phenylalanine <=> L-glutamate + keto-phenylpyruvate | cytoplasm | 2.6.1.1, 2.6.1.42, 2.6.1.5, 2.6.1.57, 2.6.1.58, 2.6.1.9 | 1256220.3.1349_21.peg or 1256220.3.1426_20.peg or 1256220.3.1436_17_20.peg or 1256220.3.1436_17_20.peg or 1256220.3.302_18.peg or 1256220.3.348_21.peg or 1256220.3.4_18.peg | -
Phenylpyruvate decarboxylase | H+ + keto-phenylpyruvate => CO2 + phenylacetaldehyde | cytoplasm | - | WP_003568058.1 | -

Genes: 1256220.3.1349_21.peg, 1256220.3.1426_20.peg, 1256220.3.1436_17_20.peg, 1256220.3.302_18.peg, 1256220.3.348_21.peg, 1256220.3.4_18.peg, WP_003568058.1, LPP17_RS03115, LPP17_RS03105, WP_012491042.1, WP_003604442.1